One subsystem of al1.chip14-batch10.240401_constrained (YahyaFarooqi/AntiGEM), a genome-scale metabolic model of Bacillus subtilis subsp. subtilis str. 168: 24 reactions and 24 genes.
The model file names no subsystems; reactions are grouped by the subsystem or pathway that their identifiers have in BiGG, VMH, KEGG or MetaCyc, so a group may be only a fragment of its pathway.

- Chorismate + L-Glutamine → 4-amino-4-deoxychorismate + L-Glutamate in the cytosol. 4-amino-4-deoxychorismate synthase (EC 2.6.1.85), encoded by pabB [BSU00740] and pabA [BSU00750]. Rhea 11672, 11675; KEGG R01716; MetaNetX MNXR95440.
- 4-amino-4-deoxychorismate → 4-Aminobenzoate + H+ + Pyruvate in the cytosol. 4-aminobenzoate synthase (EC 4.1.3.38), encoded by pabC [BSU00760]. Rhea 16201, 16203; KEGG R05553; MetaNetX MNXR95436.
- Glyceraldehyde 3-phosphate + H+ + Pyruvate → CO2 + 1-deoxy-D-xylulose 5-phosphate in the cytosol. 1-deoxy-D-xylulose 5-phosphate synthase (EC 2.2.1.7), encoded by dxs [BSU24270]. Rhea 12605, 12607; KEGG R05636; MetaNetX MNXR97831.
- 1-deoxy-D-xylulose 5-phosphate + H+ + NADPH → 2-C-methyl-D-erythritol 4-phosphate + NADP+ in the cytosol. 1-deoxy-D-xylulose reductoisomerase (EC 1.1.1.267), encoded by dxr [BSU16550]. Rhea 13720, 13717; KEGG R05688; MetaNetX MNXR97830.
- 2-C-methyl-D-erythritol 4-phosphate + CTP + H+ → 4-(cytidine 5'-diphospho)-2-C-methyl-D-erythritol + Diphosphate in the cytosol. 2-C-methyl-D-erythritol 4-phosphate cytidylyltransferase (EC 2.7.7.60), encoded by ispD [BSU00900]. Rhea 13430, 13429; KEGG R05633; MetaNetX MNXR96807.
- 4-(cytidine 5'-diphospho)-2-C-methyl-D-erythritol + ATP → 2-phospho-4-(cytidine 5'-diphospho)-2-C-methyl-D-erythritol + ADP + H+ in the cytosol. 4-(cytidine 5'-diphospho)-2-C-methyl-D-erythritol kinase (EC 2.7.1.148), encoded by ispE [BSU00460]. Rhea 18437, 18440; KEGG R05634; MetaNetX MNXR96558.
- 2-phospho-4-(cytidine 5'-diphospho)-2-C-methyl-D-erythritol → 2-C-methyl-D-erythritol 2,4-cyclodiphosphate + CMP in the cytosol. 2-C-methyl-D-erythritol 2,4-cyclodiphosphate synthase (EC 4.6.1.12), encoded by ispF [BSU00910]. Rhea 23864, 23867; KEGG R05637; MetaNetX MNXR101424.
- 2-C-methyl-D-erythritol 2,4-cyclodiphosphate + NADH → 1-hydroxy-2-methyl-2-(E)-butenyl 4-diphosphate + H2O + NAD+ in the cytosol. 2C-methyl-D-erythritol 2,4 cyclodiphosphate dehydratase, encoded by ispG [BSU25070]. MetaNetX MNXR101448.
- 1-hydroxy-2-methyl-2-(E)-butenyl 4-diphosphate + H+ + NADH → Dimethylallyl diphosphate + H2O + NAD+ in the cytosol. 1-hydroxy-2-methyl-2-(E)-butenyl 4-diphosphate reductase (dmpp) (EC 1.17.1.2), encoded by ispH [BSU25160]. MetaNetX MNXR97524.
- Dimethylallyl diphosphate + Isopentenyl diphosphate → Geranyl diphosphate + Diphosphate in the cytosol. Dimethylallyltranstransferase (EC 2.5.1.1), encoded by ispA [BSU24280]. Rhea 22410, 22409; KEGG R01658; MetaNetX MNXR97512.
- Geranyl diphosphate + Isopentenyl diphosphate → Farnesyl diphosphate + Diphosphate in the cytosol. Geranyltranstransferase (EC 2.5.1.10), encoded by ispA [BSU24280]. Rhea 19361, 19364; KEGG R02003; MetaNetX MNXR99634.
- 1-hydroxy-2-methyl-2-(E)-butenyl 4-diphosphate + H+ + NADH → H2O + Isopentenyl diphosphate + NAD+ in the cytosol. 1-hydroxy-2-methyl-2-(E)-butenyl 4-diphosphate reductase (ipdp) (EC 1.17.1.2), encoded by ispH [BSU25160]. MetaNetX MNXR100874.
- ATP + Dihydropteroate + L-Glutamate → ADP + 7,8-Dihydrofolate + H+ + Phosphate in the cytosol. Dihydrofolate synthase (EC 6.3.2.12, 6.3.2.17), encoded by folC [BSU28080]. Rhea 23585, 23587; KEGG R02237; MetaNetX MNXR140043.
- 7,8-Dihydrofolate + H+ + NADPH → NADP+ + 5,6,7,8-Tetrahydrofolate in the cytosol. Dihydrofolate reductase (EC 1.5.1.3), encoded by dfrA [BSU21810]. Rhea 15010, 15009; KEGG R00939; MetaNetX MNXR97401.
- L-Aspartate + O2 → Hydrogen peroxide + H+ + Iminoaspartate in the cytosol. L-aspartate oxidase (EC 1.4.3.16), encoded by nadB [BSU27870]. Rhea 25879, 25878; KEGG R00481; MetaNetX MNXR96094.
- Dihydroxyacetone phosphate + Iminoaspartate → 2 H2O + Phosphate + Quinolinate in the cytosol. Quinolinate synthase (EC 2.5.1.72), encoded by nadA [BSU27850]. Rhea 25889, 25891; KEGG R04292; MetaNetX MNXR103400.
- 2 H+ + 5-Phospho-alpha-D-ribose 1-diphosphate + Quinolinate → CO2 + Nicotinate D-ribonucleotide + Diphosphate in the cytosol. Nicotinate-nucleotide diphosphorylase (carboxylating) (EC 2.4.2.19), encoded by nadC [BSU27860]. Rhea 12735, 12733; KEGG R03348; MetaNetX MNXR101980.
- GTP + H2O → 2-Amino-4-hydroxy-6-(erythro-1,2,3-trihydroxypropyl)dihydropteridine triphosphate + Formate + H+ in the cytosol. GTP cyclohydrolase I (EC 3.5.4.16), encoded by folEA [BSU22780]. Rhea 17476, 17473; KEGG R00424; MetaNetX MNXR100453.
- ATP + NAD+ → ADP + H+ + NADP+ in the cytosol. NAD kinase (EC 2.7.1.23), encoded by ppnKA [BSU11610]. Rhea 18631, 18632; KEGG R00104; MetaNetX MNXR101882.
- ATP + Deamino-NAD+ + Ammonium → AMP + H+ + NAD+ + Diphosphate in the cytosol. NAD synthase (nh3) (EC 6.3.5.1, 6.3.1.5), encoded by nadE [BSU03130]. Rhea 21188, 21190; KEGG R00189; MetaNetX MNXR101897.
- 2-Succinyl-6-hydroxy-2,4-cyclohexadiene-1-carboxylate → H2O + O-Succinylbenzoate in the cytosol. O-succinylbenzoate-CoA synthase (EC 4.2.1.113), encoded by menC [BSU30780]. Rhea 10196, 10199; KEGG R04031; MetaNetX MNXR108605.
- ATP + CoA + O-Succinylbenzoate → AMP + Diphosphate + O-Succinylbenzoyl-CoA in the cytosol. O-succinylbenzoate-CoA ligase (EC 6.2.1.26), encoded by menE [BSU30790]. Rhea 17012, 17011; KEGG R04030; MetaNetX MNXR104612.
- O-Succinylbenzoyl-CoA → CoA + 1,4-Dihydroxy-2-naphthoate in the cytosol. Naphthoate synthase (EC 4.1.3.36), encoded by menB [BSU30800]. Rhea 15526, 15528; KEGG R04150; MetaNetX MNXR102012.
- Chorismate → Isochorismate in the cytosol. Isochorismate synthase (EC 5.4.4.2), encoded by menF [BSU30830] or dhbC [BSU31990]. Rhea 18986, 18985; KEGG R01717; MetaNetX MNXR100784.

Subsystem: Cofactor and Prosthetic Group Biosynthesis